A KEGG organism pathway
Organism: Pseudomonas putida HB3267 (Prokaryotes > Bacteria > other Gammaproteobacteria > Pseudomonas)
The steps and any description are KEGG's general ones. This genome's genes are matched to them by orthology.

## Reaction sequence 1
1) beta-D-Glucose 6-phosphate => D-Glucono-1,5-lactone 6-phosphate. beta-D-Glucose 6-phosphate + NADP+ <=> D-Glucono-1,5-lactone 6-phosphate + NADPH + H+ (R02736, EC 1.1.1.363, 1.1.1.49). Catalysed by glucose-6-phosphate 1-dehydrogenase: B479_05390, B479_17160, B479_26485. Alternatively: beta-D-Glucose 6-phosphate + NAD+ <=> D-Glucono-1,5-lactone 6-phosphate + NADH + H+ (R10907, EC 1.1.1.363). Catalysed by glucose-6-phosphate 1-dehydrogenase: B479_05390, B479_17160, B479_26485.
2) D-Glucono-1,5-lactone 6-phosphate => 6-Phospho-D-gluconate. D-Glucono-1,5-lactone 6-phosphate + H2O <=> 6-Phospho-D-gluconate (R02035, EC 3.1.1.31). Catalysed by 6-phosphogluconolactonase: B479_05395; 6-phosphogluconolactonase: B479_07780.
3) 6-Phospho-D-gluconate => D-Ribulose 5-phosphate. 6-Phospho-D-gluconate + NADP+ <=> D-Ribulose 5-phosphate + CO2 + NADPH + H+ (R01528, EC 1.1.1.44). Catalysed by 6-phosphogluconate dehydrogenase: B479_17165. Alternatively: 6-Phospho-D-gluconate + NAD+ <=> D-Ribulose 5-phosphate + CO2 + NADH + H+ (R10221, EC 1.1.1.343). Catalysed by 6-phosphogluconate dehydrogenase: B479_17165.
4) D-Ribulose 5-phosphate <=> D-Xylulose 5-phosphate (R01529, EC 5.1.3.1). Catalysed by ribulose-phosphate 3-epimerase: B479_02555.
5) From the product of step 3: D-Ribulose 5-phosphate <=> D-Ribose 5-phosphate. D-Ribose 5-phosphate <=> D-Ribulose 5-phosphate (R01056, EC 5.3.1.6). Catalysed by ribose 5-phosphate isomerase A: B479_25235.
6) D-Ribose 5-phosphate + D-Xylulose 5-phosphate <=> Sedoheptulose 7-phosphate + D-Glyceraldehyde 3-phosphate. Sedoheptulose 7-phosphate + D-Glyceraldehyde 3-phosphate <=> D-Ribose 5-phosphate + D-Xylulose 5-phosphate (R01641, EC 2.2.1.1). Catalysed by transketolase: B479_17300, B479_17305, B479_24285.
7) Sedoheptulose 7-phosphate + D-Glyceraldehyde 3-phosphate <=> D-Erythrose 4-phosphate + D-Fructose 6-phosphate (R08575, EC 2.2.1.2). Catalysed by transaldolase: B479_08460.
8) D-Erythrose 4-phosphate + D-Xylulose 5-phosphate <=> D-Fructose 6-phosphate + D-Glyceraldehyde 3-phosphate. D-Fructose 6-phosphate + D-Glyceraldehyde 3-phosphate <=> D-Erythrose 4-phosphate + D-Xylulose 5-phosphate (R01067, EC 2.2.1.1). Catalysed by transketolase: B479_17300, B479_17305, B479_24285.
9) D-Fructose 6-phosphate <=> alpha-D-Glucose 6-phosphate. alpha-D-Glucose 6-phosphate <=> D-Fructose 6-phosphate (R13199, EC 5.3.1.9). Catalysed by glucose-6-phosphate isomerase: pgi (B479_22845).
10) alpha-D-Glucose 6-phosphate <=> beta-D-Glucose 6-phosphate (R02739, EC 5.3.1.9). Catalysed by glucose-6-phosphate isomerase: pgi.

## Reaction sequence 2
1) Acetyl-CoA + Oxaloacetate <=> Citrate. Citrate + CoA <=> Acetyl-CoA + H2O + Oxaloacetate (R00351, EC 2.3.3.1, 2.3.3.5). Catalysed by citrate synthase: gltA (B479_17890); 2-methylcitrate synthase: B479_09490.
2) Citrate => Isocitrate. Citrate <=> cis-Aconitate + H2O (R01325, EC 4.2.1.3). Catalysed by aconitate hydratase: acnA (B479_08190); aconitate hydratase 2 / 2-methylisocitrate dehydratase: B479_09510. Then: Isocitrate <=> cis-Aconitate + H2O (R01900, EC 4.2.1.3). Catalysed by aconitate hydratase: acnA; aconitate hydratase 2 / 2-methylisocitrate dehydratase: B479_09510. Alternatively: Citrate <=> Isocitrate (R01324, EC 4.2.1.3). Catalysed by aconitate hydratase: acnA; aconitate hydratase 2 / 2-methylisocitrate dehydratase: B479_09510.
3) Isocitrate => 2-Oxoglutarate. Isocitrate + NADP+ <=> Oxalosuccinate + NADPH + H+ (R01899, EC 1.1.1.42). Catalysed by isocitrate dehydrogenase: B479_17020, B479_17025. Then: Oxalosuccinate <=> 2-Oxoglutarate + CO2 (R00268, EC 1.1.1.42). Catalysed by isocitrate dehydrogenase: B479_17020, B479_17025. Alternatively: Isocitrate + NADP+ <=> 2-Oxoglutarate + CO2 + NADPH + H+ (R00267, EC 1.1.1.42). Catalysed by isocitrate dehydrogenase: B479_17020, B479_17025.
4) 2-Oxoglutarate + Enzyme N6-(lipoyl)lysine => [Dihydrolipoyllysine-residue succinyltransferase] S-succinyldihydrolipoyllysine. 2-Oxoglutarate + Thiamin diphosphate <=> 3-Carboxy-1-hydroxypropyl-ThPP + CO2 (R00621, EC 1.2.4.2). Catalysed by 2-oxoglutarate dehydrogenase E1 component: sucA (B479_17865). Then: 3-Carboxy-1-hydroxypropyl-ThPP + Enzyme N6-(lipoyl)lysine <=> [Dihydrolipoyllysine-residue succinyltransferase] S-succinyldihydrolipoyllysine + Thiamin diphosphate (R03316, EC 1.2.4.2). Catalysed by 2-oxoglutarate dehydrogenase E1 component: sucA. Alternatively: 2-Oxoglutarate + Enzyme N6-(lipoyl)lysine <=> [Dihydrolipoyllysine-residue succinyltransferase] S-succinyldihydrolipoyllysine + CO2 (R01700, EC 1.2.4.2). Catalysed by 2-oxoglutarate dehydrogenase E1 component: sucA.
5) [Dihydrolipoyllysine-residue succinyltransferase] S-succinyldihydrolipoyllysine => Succinyl-CoA + Enzyme N6-(dihydrolipoyl)lysine. Succinyl-CoA + Enzyme N6-(dihydrolipoyl)lysine <=> CoA + [Dihydrolipoyllysine-residue succinyltransferase] S-succinyldihydrolipoyllysine (R02570, EC 2.3.1.61). Catalysed by 2-oxoglutarate dehydrogenase E2 component (dihydrolipoamide succinyltransferase): B479_17860.
6) Enzyme N6-(dihydrolipoyl)lysine => Enzyme N6-(lipoyl)lysine. Enzyme N6-(dihydrolipoyl)lysine + NAD+ <=> Enzyme N6-(lipoyl)lysine + NADH + H+ (R07618, EC 1.8.1.4). Catalysed by dihydrolipoyl dehydrogenase: B479_17855, B479_18925, B479_26565.
7) Succinyl-CoA <=> Succinate. ATP + Succinate + CoA <=> ADP + Orthophosphate + Succinyl-CoA (R00405, EC 6.2.1.5). Catalysed by succinyl-CoA synthetase alpha subunit: B479_17845; succinyl-CoA synthetase beta subunit: sucC (B479_17850). Alternatively: Succinyl-CoA + Acetate <=> Acetyl-CoA + Succinate (R10343, EC 2.8.3.18). Catalysed by succinyl-CoA:acetate CoA-transferase: B479_01105.
8) Succinate <=> Fumarate. Quinone + Succinate <=> Hydroquinone + Fumarate (R02164, EC 1.3.5.1). Catalysed by succinate dehydrogenase flavoprotein subunit: sdhA (B479_17875); succinate dehydrogenase iron-sulfur subunit: sdhB (B479_17870); succinate dehydrogenase cytochrome b subunit: B479_17885; succinate dehydrogenase membrane anchor subunit: B479_17880.
9) Fumarate <=> (S)-Malate. (S)-Malate <=> Fumarate + H2O (R01082, EC 4.2.1.2). Catalysed by fumarate hydratase, class I: B479_21600; fumarate hydratase, class II: fumC (B479_05035), B479_06770.
10) (S)-Malate => Oxaloacetate. (S)-Malate + NAD+ <=> Oxaloacetate + NADH + H+ (R00342, EC 1.1.1.37). Catalysed by malate dehydrogenase: B479_03725. Alternatively: (S)-Malate + Quinone <=> Oxaloacetate + Hydroquinone (R00361, EC 1.1.5.4). Catalysed by malate dehydrogenase (quinone): B479_04250, B479_08225, B479_14875, B479_19745.

## Reaction sequence 3
1) Oxaloacetate + Propanoyl-CoA <=> 2-Methylcitrate. 2-Methylcitrate + CoA <=> Propanoyl-CoA + Oxaloacetate + H2O (R00931, EC 2.3.3.5). Catalysed by 2-methylcitrate synthase: B479_09490.
2) 2-Methylcitrate => 2-Methyl-trans-aconitate. 2-Methylcitrate <=> 2-Methyl-trans-aconitate + H2O (R11263, EC 4.2.1.117). Catalysed by 2-methylcitrate dehydratase (2-methyl-trans-aconitate forming): B479_09495.
3) 2-Methyl-trans-aconitate <=> (Z)-But-2-ene-1,2,3-tricarboxylate (R11264, EC 5.3.3.-). Catalysed by 2-methylaconitate isomerase: B479_09500.
- Alternative to steps 2-3: 2-Methylcitrate => (Z)-But-2-ene-1,2,3-tricarboxylate. 2-Methylcitrate <=> (Z)-But-2-ene-1,2,3-tricarboxylate + H2O (R04424, EC 4.2.1.79). Catalysed by 2-methylcitrate dehydratase: prpD (B479_09505).
4) (Z)-But-2-ene-1,2,3-tricarboxylate <=> (2S,3R)-3-Hydroxybutane-1,2,3-tricarboxylate. (2S,3R)-3-Hydroxybutane-1,2,3-tricarboxylate <=> (Z)-But-2-ene-1,2,3-tricarboxylate + H2O (R04425, EC 4.2.1.99). Catalysed by aconitate hydratase 2 / 2-methylisocitrate dehydratase: B479_09510; aconitate hydratase A / 2-methylisocitrate dehydratase: acnA.
5) (2S,3R)-3-Hydroxybutane-1,2,3-tricarboxylate <=> Succinate. (2S,3R)-3-Hydroxybutane-1,2,3-tricarboxylate <=> Pyruvate + Succinate (R00409, EC 4.1.3.30). Catalysed by isocitrate/methylisocitrate lyase: B479_17490; methylisocitrate lyase: prpB (B479_09485).
6) Succinate <=> Fumarate. Reaction R02164 (sdhA, sdhB, B479_17885, B479_17880), as in step 8 of reaction sequence 2.
7) Fumarate <=> (S)-Malate. Reaction R01082 (B479_21600, fumC, B479_06770), as in step 9 of reaction sequence 2.
8) (S)-Malate => Oxaloacetate. Reaction R00342 (B479_03725), as in step 10 of reaction sequence 2. Alternatively: Reaction R00361 (B479_04250, B479_08225, B479_14875, B479_19745), as in step 10 of reaction sequence 2.

## Reaction sequence 4
1) Glycerone phosphate <=> D-Glyceraldehyde 3-phosphate. D-Glyceraldehyde 3-phosphate <=> Glycerone phosphate (R01015, EC 5.3.1.1). Catalysed by triosephosphate isomerase (TIM): tpiA (B479_22920).
2) D-Glyceraldehyde 3-phosphate <=> 3-Phospho-D-glyceroyl phosphate. D-Glyceraldehyde 3-phosphate + Orthophosphate + NAD+ <=> 3-Phospho-D-glyceroyl phosphate + NADH + H+ (R01061, EC 1.2.1.12). Catalysed by glyceraldehyde 3-phosphate dehydrogenase (phosphorylating): B479_05325, B479_08370.
3) 3-Phospho-D-glyceroyl phosphate <=> 3-Phospho-D-glycerate. ATP + 3-Phospho-D-glycerate <=> ADP + 3-Phospho-D-glyceroyl phosphate (R01512, EC 2.7.2.3). Catalysed by phosphoglycerate kinase: pgk (B479_24275).
4) 3-Phospho-D-glycerate <=> 2-Phospho-D-glycerate. 2-Phospho-D-glycerate <=> 3-Phospho-D-glycerate (R01518, EC 5.4.2.12). Catalysed by 2,3-bisphosphoglycerate-independent phosphoglycerate mutase: B479_24755.
5) 2-Phospho-D-glycerate <=> Phosphoenolpyruvate. 2-Phospho-D-glycerate <=> Phosphoenolpyruvate + H2O (R00658, EC 4.2.1.11). Catalysed by enolase 1/2/3: eno (B479_06110).
6) Phosphoenolpyruvate => Pyruvate. ATP + Pyruvate <=> ADP + Phosphoenolpyruvate (R00200, EC 2.7.1.40). Catalysed by pyruvate kinase: B479_18370, B479_21590.

## Reaction sequence 5
1) Acetyl-CoA + Oxaloacetate <=> Citrate. Reaction R00351 (gltA, B479_09490), as in step 1 of reaction sequence 2.
2) Citrate => cis-Aconitate. Reaction R01325 (acnA, B479_09510), as in step 2 of reaction sequence 2.
3) cis-Aconitate => Isocitrate. Reaction R01900 (acnA, B479_09510), as in step 2 of reaction sequence 2.
4) Isocitrate => Glyoxylate. Isocitrate <=> Succinate + Glyoxylate (R00479, EC 4.1.3.1). Catalysed by isocitrate/methylisocitrate lyase: B479_17490.
5) Acetyl-CoA + Glyoxylate <=> (S)-Malate. (S)-Malate + CoA <=> Acetyl-CoA + H2O + Glyoxylate (R00472, EC 2.3.3.9). Catalysed by malate synthase: B479_02260, B479_15995.
6) (S)-Malate <=> Oxaloacetate. Reaction R00342 (B479_03725), as in step 10 of reaction sequence 2.

## Reaction sequence 6
1) beta-D-Glucose 6-phosphate => D-Glucono-1,5-lactone 6-phosphate. Reaction R02736 (B479_05390, B479_17160, B479_26485), as in step 1 of reaction sequence 1.
2) D-Glucono-1,5-lactone 6-phosphate => 6-Phospho-D-gluconate. Reaction R02035 (B479_05395, B479_07780), as in step 2 of reaction sequence 1.
3) 6-Phospho-D-gluconate => 2-Dehydro-3-deoxy-6-phospho-D-gluconate. 6-Phospho-D-gluconate <=> 2-Dehydro-3-deoxy-6-phospho-D-gluconate + H2O (R02036, EC 4.2.1.12). Catalysed by phosphogluconate dehydratase: B479_05330.
4) 2-Dehydro-3-deoxy-6-phospho-D-gluconate <=> D-Glyceraldehyde 3-phosphate + Pyruvate (R05605, EC 4.1.2.14). Catalysed by 2-dehydro-3-deoxyphosphogluconate aldolase / (4S)-4-hydroxy-2-oxoglutarate aldolase: B479_05400.

## Reaction sequence 7
1) Glycine + Lipoylprotein <=> [Protein]-S8-aminomethyldihydrolipoyllysine + CO2 (R03425, EC 1.4.4.2). Catalysed by glycine cleavage system P protein (glycine dehydrogenase): B479_05235, B479_25495.
2) [Protein]-S8-aminomethyldihydrolipoyllysine + Tetrahydrofolate <=> Dihydrolipoylprotein + 5,10-Methylenetetrahydrofolate + Ammonia (R04125, EC 2.1.2.10). Catalysed by glycine cleavage system T protein (aminomethyltransferase): B479_05225, gcvT (B479_25505).
3) Dihydrolipoylprotein => Lipoylprotein. Dihydrolipoylprotein + NAD+ <=> Lipoylprotein + NADH + H+ (R03815, EC 1.8.1.4). Catalysed by dihydrolipoyl dehydrogenase: B479_17855, B479_18925, B479_26565.
4) From the substrate of step 2: Glycine + Tetrahydrofolate => Ammonia + 5,10-Methylenetetrahydrofolate. Glycine + Tetrahydrofolate + NAD+ <=> 5,10-Methylenetetrahydrofolate + Ammonia + CO2 + NADH + H+ (R01221, EC 1.4.1.27). Catalysed by glycine cleavage system P protein (glycine dehydrogenase): B479_05235, B479_25495; dihydrolipoyl dehydrogenase: B479_17855, B479_18925, B479_26565; glycine cleavage system T protein (aminomethyltransferase): B479_05225, gcvT; glycine cleavage system H protein: B479_05240, B479_25500.

## Reaction sequence 8
1) 3-Phospho-D-glycerate => 3-Phosphonooxypyruvate. 3-Phospho-D-glycerate + NAD+ <=> 3-Phosphonooxypyruvate + NADH + H+ (R01513, EC 1.1.1.95). Catalysed by D-3-phosphoglycerate dehydrogenase / 2-oxoglutarate reductase: B479_25260.
2) 3-Phosphonooxypyruvate => O-Phospho-L-serine. O-Phospho-L-serine + 2-Oxoglutarate <=> 3-Phosphonooxypyruvate + L-Glutamate (R04173, EC 2.6.1.52). Catalysed by phosphoserine aminotransferase: B479_06835.
3) O-Phospho-L-serine => L-Serine. O-Phospho-L-serine + H2O <=> L-Serine + Orthophosphate (R00582, EC 3.1.3.3). Catalysed by phosphoserine phosphatase: B479_24010.

## Reaction sequence 9
1) L-Serine => O-Acetyl-L-serine. L-Serine + Acetyl-CoA <=> O-Acetyl-L-serine + CoA (R00586, EC 2.3.1.30). Catalysed by serine O-acetyltransferase: B479_01570, B479_04695, B479_13610.
2) O-Acetyl-L-serine + Hydrogen sulfide => L-Cysteine. O-Acetyl-L-serine + Hydrogen sulfide <=> L-Cysteine + Acetate (R00897, EC 2.5.1.47). Catalysed by cysteine synthase: B479_19530.

## Reaction sequence 10 (genes listed for only part of it)
1) CO2 + D-Ribulose 1,5-bisphosphate => 3-Phospho-D-glycerate. Reaction R00024. No gene is listed for this step.
2) 3-Phospho-D-glycerate <=> 3-Phospho-D-glyceroyl phosphate. Reaction R01512 (pgk), as in step 3 of reaction sequence 4.
3) 3-Phospho-D-glyceroyl phosphate <=> D-Glyceraldehyde 3-phosphate. Reaction R01061 (B479_05325, B479_08370), as in step 2 of reaction sequence 4.
4) D-Glyceraldehyde 3-phosphate <=> Glycerone phosphate. Reaction R01015 (tpiA), as in step 1 of reaction sequence 4.
5) D-Glyceraldehyde 3-phosphate + Glycerone phosphate <=> D-Fructose 1,6-bisphosphate. D-Fructose 1,6-bisphosphate <=> Glycerone phosphate + D-Glyceraldehyde 3-phosphate (R01068, EC 4.1.2.13). Catalysed by fructose-bisphosphate aldolase, class II: B479_24260.
6) D-Fructose 1,6-bisphosphate => D-Fructose 6-phosphate. D-Fructose 1,6-bisphosphate + H2O <=> D-Fructose 6-phosphate + Orthophosphate (R00762, EC 3.1.3.11). Catalysed by fructose-1,6-bisphosphatase I: B479_24665.
7) D-Fructose 6-phosphate + D-Glyceraldehyde 3-phosphate <=> D-Erythrose 4-phosphate + D-Xylulose 5-phosphate. Reaction R01067 (B479_17300, B479_17305, B479_24285), as in step 8 of reaction sequence 1.
8) D-Erythrose 4-phosphate + Glycerone phosphate => Sedoheptulose 1,7-bisphosphate. Sedoheptulose 1,7-bisphosphate <=> Glycerone phosphate + D-Erythrose 4-phosphate (R01829, EC 4.1.2.13). Catalysed by fructose-bisphosphate aldolase, class II: B479_24260.
9) From the product of step 7: D-Erythrose 4-phosphate + D-Fructose 6-phosphate <=> Sedoheptulose 7-phosphate + D-Glyceraldehyde 3-phosphate. Reaction R08575 (B479_08460), as in step 7 of reaction sequence 1.
10) From the product of step 8: Sedoheptulose 1,7-bisphosphate => Sedoheptulose 7-phosphate. Reaction R01845. No gene is listed for this step.
11) Sedoheptulose 7-phosphate + D-Glyceraldehyde 3-phosphate <=> D-Ribose 5-phosphate + D-Xylulose 5-phosphate. Reaction R01641 (B479_17300, B479_17305, B479_24285), as in step 6 of reaction sequence 1.
12) D-Ribose 5-phosphate <=> D-Ribulose 5-phosphate. Reaction R01056 (B479_25235), as in step 5 of reaction sequence 1.
13) From the product of step 11: D-Xylulose 5-phosphate <=> D-Ribulose 5-phosphate. Reaction R01529 (B479_02555), as in step 4 of reaction sequence 1.
14) D-Ribulose 5-phosphate => D-Ribulose 1,5-bisphosphate. Reaction R01523. No gene is listed for this step.

## Reaction sequence 11 (genes listed for only part of it)
1) Acetyl-CoA <=> Pyruvate. Reaction R01196 or R10866. No gene is listed for this step.
2) Pyruvate => Phosphoenolpyruvate. ATP + Pyruvate + H2O <=> AMP + Phosphoenolpyruvate + Orthophosphate (R00199, EC 2.7.9.2). Catalysed by pyruvate, water dikinase: B479_08025.
3) Phosphoenolpyruvate => Oxaloacetate. Orthophosphate + Oxaloacetate <=> H2O + Phosphoenolpyruvate + CO2 (R00345, EC 4.1.1.31). Catalysed by phosphoenolpyruvate carboxylase: B479_05835.
- Alternative to steps 2-3: Pyruvate => Oxaloacetate. ATP + Pyruvate + HCO3- <=> ADP + Orthophosphate + Oxaloacetate (R00344, EC 6.4.1.1). Catalysed by pyruvate carboxylase subunit A: B479_26470; pyruvate carboxylase subunit B: B479_26465.
4) Oxaloacetate <=> (S)-Malate. Reaction R00342 (B479_03725), as in step 10 of reaction sequence 2.
5) (S)-Malate <=> Fumarate. Reaction R01082 (B479_21600, fumC, B479_06770), as in step 9 of reaction sequence 2.
6) Fumarate <=> Succinate. Reaction R02164 (sdhA, sdhB, B479_17885, B479_17880), as in step 8 of reaction sequence 2.
7) Succinate <=> Succinyl-CoA. Reaction R00405 (B479_17845, sucC), as in step 7 of reaction sequence 2.
8) Succinyl-CoA <=> 2-Oxoglutarate. Reaction R01197. No gene is listed for this step.
9) 2-Oxoglutarate <=> Isocitrate. Reaction R00267 (B479_17020, B479_17025), as in step 3 of reaction sequence 2.
10) Isocitrate => cis-Aconitate. Reaction R01900 (acnA, B479_09510), as in step 2 of reaction sequence 2.
11) cis-Aconitate => Citrate. Reaction R01325 (acnA, B479_09510), as in step 2 of reaction sequence 2.
12) Citrate => (3S)-Citryl-CoA. Reaction R01322. No gene is listed for this step.
13) (3S)-Citryl-CoA => Oxaloacetate + Acetyl-CoA. Reaction R00354. No gene is listed for this step.

## Reaction sequence 12 (genes listed for only part of it)
1) Glycine => L-Serine. 5,10-Methylenetetrahydrofolate + Glycine + H2O <=> Tetrahydrofolate + L-Serine (R00945, EC 2.1.2.1). Catalysed by glycine hydroxymethyltransferase: B479_02060, glyA (B479_03790).
2) L-Serine => Hydroxypyruvate. Reaction R00588. No gene is listed for this step.
3) Hydroxypyruvate => D-Glycerate. D-Glycerate + NAD+ <=> Hydroxypyruvate + NADH + H+ (R01388, EC 1.1.1.29). Catalysed by glycerate dehydrogenase: B479_04305.
4) D-Glycerate => 2-Phospho-D-glycerate. D-Glycerate + ATP <=> 2-Phospho-D-glycerate + ADP (R08572, EC 2.7.1.165). Catalysed by glycerate 2-kinase: B479_18365.
5) 2-Phospho-D-glycerate <=> Phosphoenolpyruvate. Reaction R00658 (eno), as in step 5 of reaction sequence 4.
6) Phosphoenolpyruvate => Oxaloacetate. Reaction R00345 (B479_05835), as in step 3 of reaction sequence 11.
7) Oxaloacetate <=> (S)-Malate. Reaction R00342 (B479_03725), as in step 10 of reaction sequence 2.
8) (S)-Malate => L-Malyl-CoA. Reaction R01256. No gene is listed for this step.
9) L-Malyl-CoA <=> Glyoxylate. Reaction R00473. No gene is listed for this step.
10) Glyoxylate => Glycine. Reaction R00588. No gene is listed for this step.

## Further reactions
- Acetyl-CoA => Malonyl-CoA. ATP + Acetyl-CoA + HCO3- <=> ADP + Orthophosphate + Malonyl-CoA (R00742, EC 6.4.1.2). Catalysed by acetyl-CoA carboxylase, biotin carboxylase subunit: B479_03300; acetyl-CoA carboxylase carboxyl transferase subunit alpha: B479_06090; acetyl-CoA carboxylase carboxyl transferase subunit beta: B479_07655; acetyl-CoA carboxylase biotin carboxyl carrier protein: B479_03305.
- 3-Hydroxypropionyl-CoA => Propenoyl-CoA. 3-Hydroxypropionyl-CoA <=> Propenoyl-CoA + H2O (R03045, EC 4.2.1.17). Catalysed by 3-hydroxyacyl-CoA dehydrogenase / enoyl-CoA hydratase / 3-hydroxybutyryl-CoA epimerase / enoyl-CoA isomerase: fadB (B479_08300).
- Crotonoyl-CoA <=> (S)-3-Hydroxybutanoyl-CoA. (S)-3-Hydroxybutanoyl-CoA <=> Crotonoyl-CoA + H2O (R03026, EC 4.2.1.17). Catalysed by 3-hydroxyacyl-CoA dehydrogenase / enoyl-CoA hydratase / 3-hydroxybutyryl-CoA epimerase / enoyl-CoA isomerase: fadB.
- (S)-3-Hydroxybutanoyl-CoA <=> Acetoacetyl-CoA. (S)-3-Hydroxybutanoyl-CoA + NAD+ <=> Acetoacetyl-CoA + NADH + H+ (R01975, EC 1.1.1.35). Catalysed by 3-hydroxyacyl-CoA dehydrogenase / enoyl-CoA hydratase / 3-hydroxybutyryl-CoA epimerase / enoyl-CoA isomerase: fadB; 3-hydroxyacyl-CoA dehydrogenase: B479_13010.
- Acetoacetyl-CoA <=> Acetyl-CoA. 2 Acetyl-CoA <=> CoA + Acetoacetyl-CoA (R00238, EC 2.3.1.16, 2.3.1.9). Catalysed by acetyl-CoA C-acetyltransferase: B479_03420, B479_07960, B479_09025, B479_16030, B479_22460.
- (R)-3-Hydroxybutanoyl-CoA <=> Crotonoyl-CoA. (R)-3-Hydroxybutanoyl-CoA <=> Crotonoyl-CoA + H2O (R03027, EC 4.2.1.55). Catalysed by 3-hydroxybutyryl-CoA dehydratase: B479_19360.
- alpha-D-Glucose => alpha-D-Glucose 6-phosphate. ATP + alpha-D-Glucose <=> ADP + alpha-D-Glucose 6-phosphate (R01786, EC 2.7.1.2). Catalysed by glucokinase: glk (B479_05335).
- Hydrogen peroxide => Oxygen. 2 Hydrogen peroxide <=> Oxygen + 2 H2O (R00009, EC 1.11.1.6). Catalysed by catalase: katE (B479_00905), B479_02890, B479_12355.
- Acetyl phosphate <=> Acetyl-CoA. Acetyl-CoA + Orthophosphate <=> CoA + Acetyl phosphate (R00230, EC 2.3.1.8). Catalysed by phosphate acetyltransferase: B479_04360.
- Acetate => Acetyl-CoA. ATP + Acetate + CoA <=> AMP + Diphosphate + Acetyl-CoA (R00235, EC 6.2.1.1). Catalysed by acetyl-CoA synthetase: B479_09015, B479_19045, B479_22850.
- 10-Formyltetrahydrofolate => 5,10-Methenyltetrahydrofolate. 5,10-Methenyltetrahydrofolate + H2O <=> 10-Formyltetrahydrofolate + H+ (R01655, EC 3.5.4.9). Catalysed by methylenetetrahydrofolate dehydrogenase (NADP+) / methenyltetrahydrofolate cyclohydrolase: B479_09295, B479_16235.
- 5,10-Methenyltetrahydrofolate => 5,10-Methylenetetrahydrofolate. 5,10-Methylenetetrahydrofolate + NADP+ <=> 5,10-Methenyltetrahydrofolate + NADPH (R01220, EC 1.5.1.5). Catalysed by methylenetetrahydrofolate dehydrogenase (NADP+) / methenyltetrahydrofolate cyclohydrolase: B479_09295, B479_16235.
- 5,10-Methylenetetrahydrofolate => 5-Methyltetrahydrofolate. 5-Methyltetrahydrofolate + NAD+ <=> 5,10-Methylenetetrahydrofolate + NADH + H+ (R07168, EC 1.5.1.54). Catalysed by methylenetetrahydrofolate reductase (NADH): B479_22470, B479_24350.
- Propanoyl-CoA => Propenoyl-CoA. Electron-transferring flavoprotein + Propanoyl-CoA <=> Reduced electron-transferring flavoprotein + Propenoyl-CoA (R04432, EC 1.3.8.1). Catalysed by butyryl-CoA dehydrogenase: B479_09030.
- 3-Oxopropanoate => Acetyl-CoA. 3-Oxopropanoate + CoA + NAD+ <=> Acetyl-CoA + CO2 + NADH + H+ (R00705, EC 1.2.1.18, 1.2.1.27). Catalysed by malonate-semialdehyde dehydrogenase (acetylating) / methylmalonate-semialdehyde dehydrogenase: B479_03500, B479_22670.
- 3-Oxopropanoate => Acetyl-CoA. 3-Oxopropanoate + CoA + NADP+ <=> Acetyl-CoA + CO2 + NADPH + H+ (R00706, EC 1.2.1.18). Catalysed by malonate-semialdehyde dehydrogenase (acetylating) / methylmalonate-semialdehyde dehydrogenase: B479_03500, B479_22670.
- Oxaloacetate => Phosphoenolpyruvate. ATP + Oxaloacetate <=> ADP + Phosphoenolpyruvate + CO2 (R00341, EC 4.1.1.49). Catalysed by phosphoenolpyruvate carboxykinase (ATP): B479_01700.
- (S)-Malate <=> Pyruvate + CO2. (S)-Malate + NADP+ <=> Pyruvate + CO2 + NADPH + H+ (R00216, EC 1.1.1.40). Catalysed by malate dehydrogenase (oxaloacetate-decarboxylating)(NADP+): B479_24895.
- D-Ribose 5-phosphate <=> 5-Phospho-alpha-D-ribose 1-diphosphate. ATP + D-Ribose 5-phosphate <=> AMP + 5-Phospho-alpha-D-ribose 1-diphosphate (R01049, EC 2.7.6.1). Catalysed by ribose-phosphate pyrophosphokinase: B479_04115.
- Pyruvate => Acetyl-CoA. Pyruvate + CoA + NAD+ <=> Acetyl-CoA + CO2 + NADH + H+ (R00209, EC 1.2.1.104). Catalysed by pyruvate dehydrogenase E1 component: aceE (B479_02175); dihydrolipoyl dehydrogenase: B479_17855, B479_18925, B479_26565; pyruvate dehydrogenase E2 component (dihydrolipoyllysine-residue acetyltransferase): B479_02170, B479_03275.
- Crotonoyl-CoA => Butanoyl-CoA. Butanoyl-CoA + NAD+ <=> Crotonoyl-CoA + NADH + H+ (R01171, EC 1.3.1.44). Catalysed by enoyl-[acyl-carrier protein] reductase / trans-2-enoyl-CoA reductase (NAD+): B479_22445.
- Butanoyl-CoA => Crotonoyl-CoA. Butanoyl-CoA + FAD <=> FADH2 + Crotonoyl-CoA (R01175, EC 1.3.8.1). Catalysed by butyryl-CoA dehydrogenase: B479_09030.
- (S)-3-Hydroxybutanoyl-CoA <=> Acetoacetyl-CoA. (S)-3-Hydroxybutanoyl-CoA + NADP+ <=> Acetoacetyl-CoA + NADPH + H+ (R01976, EC 1.1.1.157). Catalysed by 3-hydroxybutyryl-CoA dehydrogenase: B479_13110, B479_16035.
- D-Glyceraldehyde 3-phosphate => 3-Phospho-D-glycerate. D-Glyceraldehyde 3-phosphate + NADP+ + H2O <=> 3-Phospho-D-glycerate + NADPH + H+ (R01058, EC 1.2.1.9). Catalysed by glyceraldehyde-3-phosphate dehydrogenase (NADP+): B479_14470.
- 2-Oxoglutarate => Succinyl-CoA. 2-Oxoglutarate + CoA + NAD+ <=> Succinyl-CoA + CO2 + NADH + H+ (R08549, EC 1.2.1.105). Catalysed by 2-oxoglutarate dehydrogenase E1 component: sucA; dihydrolipoyl dehydrogenase: B479_17855, B479_18925, B479_26565; 2-oxoglutarate dehydrogenase E2 component (dihydrolipoamide succinyltransferase): B479_17860.
- alpha-D-Glucose 6-phosphate <=> beta-D-Fructose 6-phosphate (R02740, EC 5.3.1.9). Catalysed by glucose-6-phosphate isomerase: pgi.
- L-Serine => Ammonia + Pyruvate. L-Serine <=> Pyruvate + Ammonia (R00220, EC 4.3.1.17, 4.3.1.19). Catalysed by L-serine dehydratase: B479_01920, B479_05230, B479_13570; threonine dehydratase: B479_04030, B479_14485, B479_25230; L-serine/L-threonine ammonia-lyase: B479_14840.
- Ammonia => Carbamoyl phosphate. ATP + Ammonia + HCO3- <=> ADP + Carbamoyl phosphate + H2O (R00150, EC 2.7.2.2). Catalysed by carbamate kinase: B479_05275.
- Formate => CO2. Formate + NAD+ <=> H+ + CO2 + NADH (R00519, EC 1.17.1.9). Catalysed by formate dehydrogenase major subunit: B479_02930, B479_02935, B479_08870; formate dehydrogenase iron-sulfur subunit: B479_02940, B479_08865; formate dehydrogenase subunit delta: B479_08875; formate dehydrogenase subunit gamma: B479_02945, B479_08860.
- D-Gluconic acid => 6-Phospho-D-gluconate. ATP + D-Gluconic acid <=> ADP + 6-Phospho-D-gluconate (R01737, EC 2.7.1.12). Catalysed by gluconokinase: B479_14340.
- Formaldehyde => Formate. S-Formylglutathione + H2O <=> Formate + Glutathione (R00527, EC 3.1.2.12). Catalysed by S-formylglutathione hydrolase: B479_06135.
- Formaldehyde => Formate. Formaldehyde + NAD+ + H2O <=> Formate + NADH + H+ (R00604, EC 1.2.1.46). Catalysed by glutathione-independent formaldehyde dehydrogenase: B479_02095.
- Formaldehyde => Formate. S-(Hydroxymethyl)glutathione + NAD+ <=> S-Formylglutathione + NADH + H+ (R06983, EC 1.1.1.284). Catalysed by S-(hydroxymethyl)glutathione dehydrogenase / alcohol dehydrogenase: B479_06130.
- D-Glucono-1,5-lactone => D-Gluconic acid. D-Glucono-1,5-lactone + H2O <=> D-Gluconic acid (R01519, EC 3.1.1.17). Catalysed by gluconolactonase: B479_13050.

The pathway described above: Carbon metabolism - Pseudomonas putida HB3267
KEGG pathway ppuh01200
Class: Pathway map

Carbon metabolism is the most basic aspect of life. This map presents an overall view of central carbon metabolism, where the number of carbons is shown for each compound denoted by a circle, excluding a cofactor (CoA, CoM, THF, or THMPT) that is replaced by an asterisk. The map contains carbon utilization pathways of glycolysis (map00010), pentose phosphate pathway (map00030), and citrate cycle (map00020), and six known carbon fixation pathways (map00710 and map00720) as well as some pathways of methane metabolism (map00680). The six carbon fixation pathways are: (1) reductive pentose phosphate cycle (Calvin cycle) in plants and cyanobacteria that perform oxygenic photosynthesis, (2) reductive citrate cycle in photosynthetic green sulfur bacteria and some chemolithoautotrophs, (3) 3-hydroxypropionate bi-cycle in photosynthetic green nonsulfur bacteria, two variants of 4-hydroxybutyrate pathways in Crenarchaeota called (4) hydroxypropionate-hydroxybutyrate cycle and (5) dicarboxylate-hydroxybutyrate cycle, and (6) reductive acetyl-CoA pathway in methanogenic bacteria.

## Modules complete in this genome
- Serine biosynthesis, glycerate-3P => serine (M00020)
- Cysteine biosynthesis, serine => cysteine (M00021)
- Citrate cycle, first carbon oxidation, oxaloacetate => 2-oxoglutarate (M00010)
- Citrate cycle, second carbon oxidation, 2-oxoglutarate => oxaloacetate (M00011)
- Glyoxylate cycle (M00012)
- Glycolysis, core module involving three-carbon compounds (M00002)
- Pentose phosphate pathway (Pentose phosphate cycle) (M00004)
- PRPP biosynthesis, ribose-5P => PRPP (M00005)
- Pentose phosphate pathway, oxidative phase, glucose-6P => ribulose-5P (M00006)
- Pentose phosphate pathway, non-oxidative phase, fructose-6P => ribose-5P (M00007)
- Entner-Doudoroff pathway, glucose-6P => glyceraldehyde-3P + pyruvate (M00008)
- Citrate cycle (TCA cycle, Krebs cycle) (M00009)
- Glycine cleavage system (M00621)
- CAM (Crassulacean acid metabolism), dark (M00168)
- Pyruvate oxidation, pyruvate => acetyl-CoA (M00307)
- Methylcitrate cycle (M00982)
